SR_LR_Cellulose (itsamit/BovineGut): Phenylalanine, tyrosine and tryptophan biosynthesis
Organism: an organism or community that the file does not name
35 reactions and 31 genes.
The model file names no subsystems; reactions are grouped by the subsystem or pathway that their identifiers have in BiGG, VMH, KEGG or MetaCyc, so a group may be only a fragment of its pathway.

1. ATP:shikimate 3-phosphotransferase, EC 2.7.1.71
   Shikimate + ATP <=> 3-phosphoshikimate + ADP + H+  (c0sr)
   Genes: fig|6666666.1104745.peg.725

2. Phosphoenolpyruvate:3-phosphoshikimate 5-O-(1-carboxyvinyl)-transferase, EC 2.5.1.19
   Phosphoenolpyruvate + 3-phosphoshikimate <=> Phosphate + 5-O--1-Carboxyvinyl-3-phosphoshikimate  (c0sr)

3. 5 O 1 Carboxyvinyl 3 phosphoshikimate phosphate lyase chorismate forming, EC 4.2.3.5
   5-O--1-Carboxyvinyl-3-phosphoshikimate => Phosphate + Chorismate  (c0sr)
   Genes: fig|6666666.1104745.peg.726

4. Chorismate pyruvate-lyase (amino-accepting), EC 4.1.3.27
   L-Glutamine + Chorismate => Anthranilate + Pyruvate + L-Glutamate + H+  (c0sr)
   Genes: (fig|6666666.1104745.peg.2462) and (fig|6666666.1104745.peg.2463)

5. N 5 Phospho D ribosylanthranilate pyrophosphate phosphoribosyl transferase, EC 2.4.2.18
   Anthranilate + PRPP => PPi + H+ + N-5-phosphoribosyl-anthranilate  (c0sr)
   Genes: fig|6666666.1104745.peg.1242

6. N-(5-Phospho-beta-D-ribosyl)anthranilate ketol-isomerase, EC 5.3.1.24
   N-5-phosphoribosyl-anthranilate <=> 1-(2-carboxyphenylamino)-1-deoxyribulose 5-phosphate  (c0sr)
   Genes: fig|6666666.1104745.peg.2341 or fig|6666666.1104745.peg.810 or fig|6666666.1104745.peg.2558 or fig|6666666.1104745.peg.1904

7. 1 2 Carboxyphenylamino 1 deoxy D ribulose 5 phosphate carboxy lyasecyclizing, EC 4.1.1.48
   H+ + 1-(2-carboxyphenylamino)-1-deoxyribulose 5-phosphate => H2O + CO2 + Indoleglycerol phosphate  (c0sr)
   Genes: fig|6666666.1104745.peg.1243

8. 1S 2R 1 C indol 3 ylglycerol 3 phosphate D glyceraldehyde 3 phosphate lyase, EC 4.1.2.8, 4.2.1.20
   Indoleglycerol phosphate <=> Glyceraldehyde3-phosphate + indol  (c0sr)
   Genes: ((fig|6666666.1104745.peg.1245) and (fig|6666666.1104745.peg.1244)) or fig|6666666.1104745.peg.1464

9. L serine hydro lyase adding indole L tryptophan forming, EC 4.2.1.122, 4.2.1.20
   L-Serine + indol => L-Tryptophan + H2O  (c0sr)
   Genes: ((fig|6666666.1104745.peg.1244) and (fig|6666666.1104745.peg.1245)) or fig|6666666.1104745.peg.1464

10. chorismate pyruvate lyase amino accepting anthranilate forming, EC 4.1.3.27
   NH3 + Chorismate => H2O + Pyruvate + H+ + Anthranilate  (c0sr)
   Genes: (fig|6666666.1104745.peg.2463) and (fig|6666666.1104745.peg.2462)

11. Chorismate pyruvatemutase, EC 5.4.99.5
   Chorismate => Prephenate  (c0sr)

12. Prephenate:NAD+ oxidoreductase(decarboxylating), EC 1.3.1.12
   Prephenate + NAD => p-hydroxyphenylpyruvate + NADH + CO2  (c0sr)
   Genes: fig|6666666.1104745.peg.986

13. Prephenate:NADP+ oxidoreductase(decarboxylating), EC 1.3.1.13
   NADP + Prephenate => NADPH + CO2 + p-hydroxyphenylpyruvate  (c0sr)
   Genes: fig|6666666.1104745.peg.986

14. prephenate hydro lyase decarboxylating phenylpyruvate forming, EC 4.2.1.51, 4.2.1.91
   H+ + Prephenate => Phenylpyruvate + H2O + CO2  (c0sr)
   Genes: fig|6666666.1104745.peg.2483 or fig|6666666.1104745.peg.97

15. L arogenate 2 oxoglutarate aminotransferase, EC 2.6.1.57, 2.6.1.78
   Pretyrosine + Oxaloacetate <=> L-Aspartate + Prephenate  (c0sr)
   Genes: fig|6666666.1104745.peg.2901 or fig|6666666.1104745.peg.2553

16. Shikimate NADP plus 3 oxidoreductase, EC 1.1.1.25, 1.1.1.282
   NADP + Shikimate <=> 3-Dehydroshikimate + NADPH + H+  (c0sr)
   Genes: fig|6666666.1104745.peg.1014

17. L arogenate hydro lyase decarboxylating L phenylalanine forming, EC 4.2.1.51, 4.2.1.91
   H+ + Pretyrosine => H2O + CO2 + L-Phenylalanine  (c0sr)
   Genes: fig|6666666.1104745.peg.2483

18. Phosphoenolpyruvate D erythrose 4 phosphate C 1 carboxyvinyltransferase phosphate hydrolysing 2 carboxy 2 oxoethyl forming, EC 2.5.1.54, 4.1.2.15
   H2O + Phosphoenolpyruvate + D-Erythrose4-phosphate => Phosphate + DAHP  (c0sr)
   Genes: unknown gene and (fig|6666666.1104745.peg.96 or fig|6666666.1104745.peg.987) and unknown gene

19. 2 Dehydro 3 deoxy D arabino heptonate 7 phosphate phosphate lyase cyclyzing, EC 4.2.3.4
   DAHP => 5-Dehydroquinate + Phosphate  (c0sr)
   Genes: fig|6666666.1104745.peg.724

20. 3-Dehydroquinate hydro-lyase, EC 4.2.1.10
   5-Dehydroquinate => H2O + 3-Dehydroshikimate  (c0sr)
   Genes: fig|6666666.1104745.peg.2865

21. ATP:shikimate 3-phosphotransferase, EC 2.7.1.71
   Shikimate + ATP <=> 3-phosphoshikimate + ADP + H+  (c0lr)
   Genes: fig|6666666.1104740.peg.1748

22. Phosphoenolpyruvate:3-phosphoshikimate 5-O-(1-carboxyvinyl)-transferase, EC 2.5.1.19
   Phosphoenolpyruvate + 3-phosphoshikimate <=> Phosphate + 5-O--1-Carboxyvinyl-3-phosphoshikimate  (c0lr)

23. 5 O 1 Carboxyvinyl 3 phosphoshikimate phosphate lyase chorismate forming, EC 4.2.3.5
   5-O--1-Carboxyvinyl-3-phosphoshikimate => Chorismate + Phosphate  (c0lr)
   Genes: fig|6666666.1104740.peg.1744

24. Chorismate pyruvate-lyase (amino-accepting), EC 4.1.3.27
   L-Glutamine + Chorismate => Anthranilate + Pyruvate + L-Glutamate + H+  (c0lr)

25. N-(5-Phospho-D-ribosyl)anthranilate:pyrophosphate phosphoribosyl-transferase, EC 2.4.2.18
   Anthranilate + PRPP => N-5-phosphoribosyl-anthranilate + PPi + H+  (c0lr)

26. N-(5-Phospho-beta-D-ribosyl)anthranilate ketol-isomerase, EC 5.3.1.24
   N-5-phosphoribosyl-anthranilate <=> 1-(2-carboxyphenylamino)-1-deoxyribulose 5-phosphate  (c0lr)

27. 1-(2-Carboxyphenylamino)-1-deoxy-D-ribulose-5-phosphate carboxy-lyase(cyclizing), EC 4.1.1.48
   H+ + 1-(2-carboxyphenylamino)-1-deoxyribulose 5-phosphate => Indoleglycerol phosphate + H2O + CO2  (c0lr)

28. Chorismate pyruvatemutase, EC 5.4.99.5
   Chorismate => Prephenate  (c0lr)

29. Prephenate:NAD+ oxidoreductase(decarboxylating), EC 1.3.1.12
   Prephenate + NAD => p-hydroxyphenylpyruvate + NADH + CO2  (c0lr)
   Genes: fig|6666666.1104740.peg.1747

30. Prephenate:NADP+ oxidoreductase(decarboxylating), EC 1.3.1.13
   NADP + Prephenate => NADPH + CO2 + p-hydroxyphenylpyruvate  (c0lr)
   Genes: fig|6666666.1104740.peg.1747

31. L arogenate 2 oxoglutarate aminotransferase, EC 2.6.1.57, 2.6.1.78
   Pretyrosine + Oxaloacetate <=> L-Aspartate + Prephenate  (c0lr)
   Genes: fig|6666666.1104740.peg.1317

32. Shikimate NADP plus 3 oxidoreductase, EC 1.1.1.25, 1.1.1.282
   NADP + Shikimate <=> 3-Dehydroshikimate + NADPH + H+  (c0lr)
   Genes: fig|6666666.1104740.peg.2134

33. Phosphoenolpyruvate D erythrose 4 phosphate C 1 carboxyvinyltransferase phosphate hydrolysing 2 carboxy 2 oxoethyl forming, EC 2.5.1.54, 4.1.2.15
   H2O + Phosphoenolpyruvate + D-Erythrose4-phosphate => Phosphate + DAHP  (c0lr)
   Genes: (fig|6666666.1104740.peg.1200) and unknown genes

34. 2 Dehydro 3 deoxy D arabino heptonate 7 phosphate phosphate lyase cyclyzing, EC 4.2.3.4
   DAHP => 5-Dehydroquinate + Phosphate  (c0lr)
   Genes: fig|6666666.1104740.peg.1199

35. 3-Dehydroquinate hydro-lyase, EC 4.2.1.10
   5-Dehydroquinate => H2O + 3-Dehydroshikimate  (c0lr)
   Genes: fig|6666666.1104740.peg.2133

Genes: fig|6666666.1104745.peg.1245, fig|6666666.1104745.peg.1244, fig|6666666.1104745.peg.1464, fig|6666666.1104745.peg.725, fig|6666666.1104745.peg.986, fig|6666666.1104745.peg.724, fig|6666666.1104745.peg.2462, fig|6666666.1104745.peg.2463, fig|6666666.1104745.peg.1014, fig|6666666.1104745.peg.2483, fig|6666666.1104745.peg.97, fig|6666666.1104745.peg.726, fig|6666666.1104745.peg.2901, fig|6666666.1104745.peg.2553, fig|6666666.1104745.peg.2341, fig|6666666.1104745.peg.810, fig|6666666.1104745.peg.2558, fig|6666666.1104745.peg.1904, fig|6666666.1104745.peg.1242, fig|6666666.1104745.peg.2865, fig|6666666.1104745.peg.96, fig|6666666.1104745.peg.987, fig|6666666.1104745.peg.1243, fig|6666666.1104740.peg.1748, fig|6666666.1104740.peg.1747, fig|6666666.1104740.peg.1199, fig|6666666.1104740.peg.2134, fig|6666666.1104740.peg.1744, fig|6666666.1104740.peg.1317, fig|6666666.1104740.peg.2133, fig|6666666.1104740.peg.1200